Cofactor and Prosthetic Group Metabolism in an organism or community that the file does not name
Subsystem of SRR9206203.asm1 (Gibbons-Lab/2021_microbiome_course_data), a genome-scale metabolic model of an organism or community that the file does not name. It holds 20 reactions and 24 genes.
The model file names no subsystems; reactions are grouped by the subsystem or pathway that their identifiers have in BiGG, VMH, KEGG or MetaCyc, so a group may be only a fragment of its pathway.

reaction | equation | compartment | EC | gene rule | PMID
AKP1_2: Alkaline phosphatase (Dihydroneopterin) | 2-Amino-4-hydroxy-6-(erythro-1,2,3-trihydroxypropyl)dihydropteridine triphosphate + 3 H2O => Dihydroneopterin + 2 H+ + 3 Phosphate | cytosol | - | k141_516_44 | -
GTPCII_1: GTP cyclohydrolase II | GTP + 3 H2O => 2 5 Diamino 6 hydroxy 4 5 phosphoribosylamino pyrimidine + Formate + 2 H+ + Diphosphate | cytosol | - | k141_281_10 | -
GTPDPK_1: ATP:GTP 3'-diphosphotransferase | ATP + GTP => AMP + Guanosine 3'-diphosphate 5'-triphosphate + H+ | cytosol | 2.7.6.5 | k141_472_116 | -
LIPATPT_2: Lipoate-ATP adenylate transferase | ATP + H+ + Lipoate => Lipoyl-AMP + Diphosphate | cytosol | - | k141_149_28 | -
NMNHYD_1: Nicotinamide ribonucleotide phosphohydrolase | H2O + NMN => Phosphate + N Ribosylnicotinamide | cytosol | - | k141_433_13 | -
PNP_1: Purine-nucleoside phosphorylase | Phosphate + N Ribosylnicotinamide <=> Nicotinamide + Alpha-D-Ribose 1-phosphate + H+ | cytosol | - | k141_407_170 | -
NP1_1: Nucleotide phosphatase | Nicotinate D-ribonucleoside + Phosphate <=> Nicotinate + Alpha-D-Ribose 1-phosphate + H+ | cytosol | - | k141_407_170 | -
PANTS_1: Pantothenate synthase | Beta-Alanine + ATP + (R)-Pantoate => AMP + (R)-Pantothenate + Diphosphate + H+ | cytosol | - | k141_491_152 | -
PPNCL2_1: Phosphopantothenate-cysteine ligase | D-4'-Phosphopantothenate + CTP + L-Cysteine => N-((R)-4-Phosphopantothenoyl)-L-cysteine + CMP + Diphosphate + H+ | cytosol | - | k141_201_149 | -
PYDXK_1: Pyridoxal kinase | ATP + Pyridoxal => ADP + Pyridoxal 5'-phosphate + H+ | cytosol | - | k141_157_440 | -
RBFK_1: Riboflavin kinase | ATP + Riboflavin C17H20N4O6 => ADP + FMN C17H19N4O9P + H+ | cytosol | - | k141_148_28 | -
FMNAT_1: FMN adenylyltransferase | ATP + FMN C17H19N4O9P + H+ => Flavin adenine dinucleotide oxidized + Diphosphate | cytosol | - | k141_148_28 | -
RBFSa_1: Riboflavin synthase | 4-(1-D-Ribitylamino)-5-aminouracil + 3,4-dihydroxy-2-butanone 4-phosphate => 6,7-Dimethyl-8-(1-D-ribityl)lumazine + 2 H2O + Phosphate | cytosol | - | k141_576_84 | -
SMIA1: Staphyloferrin A Mediated Iron Acquisition | Fe2+ + Staphyloferrin A <=> Iron bound extracellular staphyloferrin A | extracellular space | - | k141_413_265 | -
SMIB1: Staphyloferrin B Mediated Iron Acquisition | Fe2+ + Staphyloferrin B <=> Iron bound extracellular staphyloferrin B | extracellular space | - | k141_413_265 | -
SPODM_1: Superoxide dismutase | 2 Superoxide anion + 2 H+ => Hydrogen peroxide + O2 | cytosol | - | k141_170_156 | -
THIORDXi: Hydrogen peroxide reductase (thioredoxin) | Hydrogen peroxide + Reduced thioredoxin => 2 H2O + Oxidized thioredoxin | cytosol | 1.11.1.15, 1.11.1.16 | k141_152_32 or k141_248_137 or k141_42_7 or k141_462_45 or k141_511_53 or (k141_152_32 and k141_576_60) or (k141_248_137 and k141_462_45) or (k141_248_137 and k141_511_53) or (k141_462_45 and k141_576_60) or (k141_152_32 and k141_511_52 and k141_511_53) or (k141_248_137 and k141_462_45 and k141_511_53) | -
GCCa_1: Glycine-cleavage complex | GcvH N6-(lipoyl)lysine + Glycine + H+ => CO2 + S-Aminomethyldihydrolipoylprotein (gcvH) | cytosol | - | k141_148_4 and k141_16_129 | -
GCCb_1: Glycine cleavage complex | S-Aminomethyldihydrolipoylprotein (gcvH) + 5,6,7,8-Tetrahydrofolate => Dihydrolipolprotein (gcvH) + 5,10-Methylenetetrahydrofolate + Ammonium | cytosol | - | k141_148_4 and k141_513_6 | -
GCCc_1: Glycine-cleavage complex | Dihydrolipolprotein (gcvH) + Nicotinamide adenine dinucleotide <=> GcvH N6-(lipoyl)lysine + H+ + Nicotinamide adenine dinucleotide - reduced | cytosol | - | k141_148_4 and k141_441_27 | -